Lactobacillus rhamnosus strain AMC143 (Tjmoutinho/Lactobacillus): Galactose metabolism
Organism: Lacticaseibacillus rhamnosus
17 reactions and 41 genes.
The model file names no subsystems; reactions are grouped by the subsystem or pathway that their identifiers have in BiGG, VMH, KEGG or MetaCyc, so a group may be only a fragment of its pathway.

- D-Galactonate -> H2O + 2-Dehydro-3-deoxy-D-galactonate in the cytosol. D-Galactonate hydro-lyase (EC 4.2.1.6), encoded by (47715_._245_._peg_._2969 or 47715_._245_._peg_._2970) or (47715_._245_._peg_._2969 or 47715_._245_._peg_._2970).
- UDP-glucose <-> UDP-galactose in the cytosol. UDPglucose 4-epimerase (EC 5.1.3.2), encoded by 47715_._245_._peg_._1618 or 47715_._245_._peg_._821.
- UDP-galactose <-> UDP-D-galacto-1,4-furanose in the cytosol. UDP-D-galactopyranose furanomutase (EC 5.4.99.9), encoded by 47715_._245_._peg_._885.
- UTP + D-Galactose 1-phosphate <-> PPi + UDP-galactose in the cytosol. UTP:alpha-D-galactose-1-phosphate uridylyltransferase (EC 2.7.7.10), encoded by 47715_._245_._peg_._1619.
- H2O + Stachyose -> Galactose + Melitose in the cytosol. a-galactosidase (stachyose) (EC 3.2.1.22), encoded by 47715_._245_._peg_._1205 or 47715_._245_._peg_._1871 or 47715_._245_._peg_._1980 or 47715_._245_._peg_._2055 or 47715_._245_._peg_._2392 or 47715_._245_._peg_._257 or 47715_._245_._peg_._3027 or 47715_._245_._peg_._362 or 47715_._245_._peg_._363.
- H2O + Melibiose <-> D-Glucose + Galactose in the cytosol. melibiose galactohydrolase (EC 3.2.1.22), encoded by 47715_._245_._peg_._1205 or 47715_._245_._peg_._1871 or 47715_._245_._peg_._1980 or 47715_._245_._peg_._2055 or 47715_._245_._peg_._2392 or 47715_._245_._peg_._257 or 47715_._245_._peg_._3027 or 47715_._245_._peg_._362 or 47715_._245_._peg_._363.
- ATP + Galactose <-> ADP + H+ + D-Galactose 1-phosphate in the cytosol. ATP:D-galactose 1-phosphotransferase (EC 2.7.1.6), encoded by 47715_._245_._peg_._1616 or 47715_._245_._peg_._1617.
- H2O + Melitose -> Sucrose + Galactose in the cytosol. Raffinose galactohydrolase (EC 3.2.1.22), encoded by 47715_._245_._peg_._1205 or 47715_._245_._peg_._1871 or 47715_._245_._peg_._1980 or 47715_._245_._peg_._2055 or 47715_._245_._peg_._2392 or 47715_._245_._peg_._257 or 47715_._245_._peg_._3027 or 47715_._245_._peg_._362 or 47715_._245_._peg_._363.
- H2O + Sucrose -> D-Glucose + D-Fructose in the cytosol. sucrose glucohydrolase (EC 3.2.1.10, 3.2.1.20, 3.2.1.48), encoded by (47715_._245_._peg_._3006 or 47715_._245_._peg_._3007) or (47715_._245_._peg_._2983 or 47715_._245_._peg_._2985) or (47715_._245_._peg_._2863 or 47715_._245_._peg_._2961 or 47715_._245_._peg_._3410 or 47715_._245_._peg_._3411).
- H2O + Lactose-6-phosphate -> beta-D-Glucose + 6-Phospho-D-galactose in the cytosol. Lactose 6-phosphate 6-phosphogalactohydrolase (EC 3.2.1.85), encoded by 47715_._245_._peg_._2456 or 47715_._245_._peg_._2457 or 47715_._245_._peg_._3068 or 47715_._245_._peg_._3069.
- 6-Phospho-D-galactose <-> D-Tagatose 6-phosphate in the cytosol. D-Galactose 6-phosphate ketol-isomerase (EC 5.3.1.26), encoded by 47715_._245_._peg_._1635 or 47715_._245_._peg_._1634.
- UTP + D-Tagatose 6-phosphate <-> UDP + H+ + D-Tagatose 1,6-biphosphate in the cytosol. UTP:D-Tagatose 6-phosphate 1-phosphotransferase (EC 2.7.1.11), encoded by 47715_._245_._peg_._1825.
- CTP + D-Tagatose 6-phosphate <-> H+ + CDP + D-Tagatose 1,6-biphosphate in the cytosol. CTP:D-Tagatose 6-phosphate 1-phosphotransferase (EC 2.7.1.11), encoded by 47715_._245_._peg_._1825.
- ATP + D-Tagatose 6-phosphate <-> ADP + H+ + D-Tagatose 1,6-biphosphate in the cytosol. ATP:D-tagatose-6-phosphate 1-phosphotransferase (EC 2.7.1.11, 2.7.1.144, 2.7.1.56), encoded by ((47715_._245_._peg_._1632 or 47715_._245_._peg_._2955) and (47715_._245_._peg_._2954 or 47715_._245_._peg_._3477)) or 47715_._245_._peg_._1709 or 47715_._245_._peg_._1825 or (47715_._245_._peg_._1616 or 47715_._245_._peg_._1617).
- ITP + D-Tagatose 6-phosphate <-> H+ + IDP + D-Tagatose 1,6-biphosphate in the cytosol. ITP:D-Tagatose 6-phosphate 1-phosphotransferase (EC 2.7.1.11), encoded by 47715_._245_._peg_._1825.
- D-Tagatose 1,6-biphosphate <-> Glycerone-phosphate + Glyceraldehyde3-phosphate in the cytosol. D-tagatose 1,6-bisphosphate D-glyceraldehyde-3-phosphate-lyase (glycerone-phosphate-forming) (EC 4.1.2.40), encoded by 47715_._245_._peg_._1633 or 47715_._245_._peg_._2874 or 47715_._245_._peg_._2881 or 47715_._245_._peg_._3504.
- H2O + Manninotriose -> Galactose + Melibiose in the cytosol. rxn03838 (EC 3.2.1.22), encoded by 47715_._245_._peg_._1205 or 47715_._245_._peg_._1871 or 47715_._245_._peg_._1980 or 47715_._245_._peg_._2055 or 47715_._245_._peg_._2392 or 47715_._245_._peg_._257 or 47715_._245_._peg_._3027 or 47715_._245_._peg_._362 or 47715_._245_._peg_._363.

Genes: 47715_._245_._peg_._1825, 47715_._245_._peg_._1632, 47715_._245_._peg_._2955, 47715_._245_._peg_._2954, 47715_._245_._peg_._3477, 47715_._245_._peg_._1709, 47715_._245_._peg_._1616, 47715_._245_._peg_._1617, 47715_._245_._peg_._2969, 47715_._245_._peg_._2970, 47715_._245_._peg_._1618, 47715_._245_._peg_._821, 47715_._245_._peg_._1633, 47715_._245_._peg_._2874, 47715_._245_._peg_._2881, 47715_._245_._peg_._3504, 47715_._245_._peg_._3006, 47715_._245_._peg_._3007, 47715_._245_._peg_._2983, 47715_._245_._peg_._2985, 47715_._245_._peg_._2863, 47715_._245_._peg_._2961, 47715_._245_._peg_._3410, 47715_._245_._peg_._3411, 47715_._245_._peg_._885, 47715_._245_._peg_._1635, 47715_._245_._peg_._1634, 47715_._245_._peg_._1205, 47715_._245_._peg_._1871, 47715_._245_._peg_._1980, 47715_._245_._peg_._2055, 47715_._245_._peg_._2392, 47715_._245_._peg_._257, 47715_._245_._peg_._3027, 47715_._245_._peg_._362, 47715_._245_._peg_._363, 47715_._245_._peg_._1619, 47715_._245_._peg_._2456, 47715_._245_._peg_._2457, 47715_._245_._peg_._3068, 47715_._245_._peg_._3069